filtered-Reactions.tbl (DriesClose/Validation-PaRMMoSaHN): L-citrulline biosynthesis
Organism: an organism or community that the file does not name
6 reactions and 5 genes.

1. L-Glutamine amidohydrolase (rxn00189_c0), EC 3.5.1.38, 3.5.1.2
   H2O + L-Glutamine => NH3 + L-Glutamate  (cytosol)
   Genes: (EGBHEG_09965 or EGBHEG_20295) and EGBHEG_11540

2. ATP:L-glutamate 5-phosphotransferase (rxn00179_c0), EC 2.7.2.11
   ATP + L-Glutamate <=> ADP + L-Glutamyl 5-phosphate  (cytosol)
   Genes: EGBHEG_23025

3. L-glutamate-5-semialdehyde:NADP+ 5-oxidoreductase (phosphorylating) (rxn02373_c0), EC 1.2.1.41
   H+ + NADPH + L-Glutamyl 5-phosphate => Phosphate + NADP + L-Glutamate5-semialdehyde  (cytosol)
   Genes: EGBHEG_23020

4. Carbamoyl-phosphate:L-ornithine carbamoyltransferase (rxn01019_c0), EC 2.1.3.3
   Carbamoylphosphate + Ornithine => Phosphate + H+ + Citrulline  (cytosol)

5. D-Glutamine amidohydrolase (rxn01153_c0), EC 3.5.1.38, 3.5.1.2
   H2O + D-Glutamine => NH3 + D-Glutamate  (cytosol)
   Genes: (EGBHEG_09965 or EGBHEG_20295) and EGBHEG_11540

6. (S)-4-Amino-5-oxopentanoate:NADP+ 5-oxidoreductase (rxn02990_c0), EC 1.2.1.41
   NADPH + L-Glutamyl 1-phosphate => Phosphate + NADP + L-Glutamate1-semialdehyde  (cytosol)
   Genes: EGBHEG_23020

Genes: EGBHEG_23025, EGBHEG_09965, EGBHEG_20295, EGBHEG_11540, EGBHEG_23020